Porphyrin and chlorophyll metabolism in Campylobacter jejuni subsp. jejuni 00-2538
Subsystem of 1380768.3 (emmamglass/PATHGENN), a genome-scale metabolic model of Campylobacter jejuni subsp. jejuni 00-2538. It holds 12 reactions and 17 genes.
The model file names no subsystems; reactions are grouped by the subsystem or pathway that their identifiers have in BiGG, VMH, KEGG or MetaCyc, so a group may be only a fragment of its pathway.
Identifiers like saci:Sinac_7157 are KEGG genes, often of other species, which seem to stand in for this genome's matching genes.

reaction | equation | compartment | EC | gene rule | PMID
FCLT | Protoporphyrin + Fe2+ <-> Heme + 2 H+ | cytosol | 4.99.1.1 | cje:Cj0503c | -
Ferroxidase, Iron Ii:Oxygen Oxidoreductase | O2 + 4 H+ + 4 Fe2+ <-> 4 fe3 + 2 H2O | cytosol | 1.16.3.1 | saci:Sinac_7157 or msd:MYSTI_00116 | -
(S)-4-Amino-5-oxopentanoate 4,5-aminomutase | L-Glutamate1-semialdehyde <-> 5-Aminolevulinate | cytosol | 5.4.3.8 | cji:CJSA_0808 | -
5-Aminolevulinate hydro-lyase(adding 5-aminolevulinate and | 2 5-Aminolevulinate -> 2 H2O + H+ + Porphobilinogen | cytosol | 4.2.1.24 | cje:Cj0995c | -
(4-[2-carboxyethyl]-3-[carboxymethyl]pyrrol-2-yl)methyltransferase (hydrolysing) | 4 Porphobilinogen + H2O -> 4 NH3 + Hydroxymethylbilane | cytosol | 2.5.1.61, 4.3.1.8 | cjej:N564_00531 | -
Hydroxymethylbilane hydro-lyase(cyclizing) | Hydroxymethylbilane <-> UroporphyrinogenIII + H2O | cytosol | 4.2.1.75 | cje:Cj1080c | -
Uroporphyrinogen Methyltransferase | 2 S-Adenosyl-L-methionine + UroporphyrinogenIII <-> Precorrin 2 + 2 S-Adenosyl-homocysteine + H+ | cytosol | 2.1.1.107 | abae:CL176_08965 | -
S-Adenosyl-L-Methionine:Cobalt-Precorrin-5B (C1)-Methyltransferase | Cobalt-precorrin 5B + S-Adenosyl-L-methionine <-> Cobalt-precorrin 6 + S-Adenosyl-homocysteine + H+ | cytosol | 2.1.1.195 | pth:PTH_0951 or fpr:FP2_02770 or fpa:FPR_29210 | -
Uroporphyrinogen Iii Decarboxylase | 4 H+ + UroporphyrinogenIII -> 4 CO2 + CoproporphyrinogenIII | cytosol | 4.1.1.37 | cje:Cj1243 | -
Coproporphyrinogen-Iii:S-Adenosyl-L-Methionine Oxidoreductase(Decarboxylating) | CoproporphyrinogenIII + 2 S-Adenosyl-L-methionine <-> 2 L-Methionine + ProtoporphyrinogenIX + 2 5'-Deoxyadenosine + 2 CO2 | cytosol | 1.3.98.3, 1.3.99.22 | cje:Cj0992c or ccf:YSQ_02505 or ccoh:SAMEA4530647_0698 or ckl:CKL_0899 | -
RXN-10642 | UroporphyrinogenI + 4 H+ -> CoproporphyrinogenI + 4 CO2 | cytosol | 4.1.1.37 | cje:Cj1243 | -
Anaerobic Cobalt Chelatase | Co2+ + Sirohydrochlorin <-> Cobalt-precorrin 2 + 2 H+ | cytosol | 4.99.1.3 | kal:KALB_1452 | -